Triacylglycerol Degradation TG(20:1(11Z)/16:0/20:0) (SMP0013624, PW014488)

Organism: Arabidopsis thaliana
Category: Metabolic

Summary:
In higher plants, the primary seed storage reserve is triacylglycerol rather than carbohydrates. Thus, triacylglycerol degradation is an important pathway from which plants obtain energy for growth. First, triacylglycerol lipase, an enzyme localized to the oil body (storage vacuole) membrane, catalyzes the conversion of a triglyceride into a 1,2-diglyceride. Second, the predicted enzyme diglyceride lipase (coloured orange in the image) is theorized to catalyze the conversion of a 1,2-diglyceride iinto a 2-acylglycerol. Third, a 2-acylglycerol is spontaneously converted into a 1-monoglyceride. Fourth, acylhydrolase catalyzes the conversion of a 1-monoglyceride into glycerol. Fifth, glycerol kinase catalyzes the conversion of glycerol into glycerol 3-phosphate. Sixth, glycerol-3-phosphate dehydrogenase (coloured dark green in the image), localized to the mitochondrial inner membrane, catalyzes the conversion of glycerol 3-phosphate into glycerone phosphate.

Reactions:
1. TG(20:1(11Z)/16:0/20:0) + Water => Arachidic acid + Hydrogen Ion + DG(20:1(11Z)/16:0/0:0); enzyme: triacylglycerol lipase (SDP1); EC 3.1.1.3
2. Water + DG(20:1(11Z)/16:0/0:0) => Hydrogen Ion + MG(0:0/16:0/0:0) + 11Z-Eicosenoic acid; enzyme: diglyceride lipase (?); EC 3.1.1.34/3.1.1.79
3. MG(0:0/16:0/0:0) => MG(16:0/0:0/0:0); spontaneous
4. Water + MG(16:0/0:0/0:0) => Glycerol + Palmitic acid + Hydrogen Ion; enzyme: acylhydrolase (DSEL); EC 3.1.1.23
5. Glycerol + Adenosine triphosphate <=> Adenosine diphosphate + Hydrogen Ion + Glycerol 3-phosphate; enzyme: glycerol kinase (NHO1); EC 2.7.1.30
6. Transport: Glycerol 3-phosphate [Cytosol] => Glycerol 3-phosphate [Mitochondrial Inner Membrane]; transporter: glycerol 3-phosphate transporter (?)
7. Glycerol 3-phosphate + an electron-transfer quinone => Glycerone phosphate + electron-transfer quinol; enzyme: glycerol-3-phosphate dehydrogenase (SDP6); EC 1.1.5.3

Linked pathways:
diacylglycerol and triacylglycerol biosynthesis via TG(20:1(11Z)/16:0/20:0)

Proteins:
glycerol kinase (NHO1, Q9M8L4); acylhydrolase (DSEL, O49523); glycerol 3-phosphate transporter (?, Z0Z000); glycerol-3-phosphate dehydrogenase (SDP6, Q9SS48); diglyceride lipase (?, Z0Z000); triacylglycerol lipase (SDP1, Q9LZA6)

Metabolites:
11Z-Eicosenoic acid; Adenosine diphosphate; Adenosine triphosphate; Arachidic acid; DG(20:1(11Z)/16:0/0:0); Glycerol; Glycerol 3-phosphate; Glycerone phosphate; Hydrogen Ion; MG(0:0/16:0/0:0); MG(16:0/0:0/0:0); Palmitic acid; TG(20:1(11Z)/16:0/20:0); Water; an electron-transfer quinone; electron-transfer quinol

References:
PMID 22303259, PMID 21477884, PMID 14756771, PMID 12586344